One subsystem of DP (cumbof/muODE), a genome-scale metabolic model of an organism or community that the file does not name: 3 reactions and 3 genes.

reaction | equation | compartment | EC | gene rule | PMID
ATP:selenide, water phosphotransferase | H2O + ATP + Selenide ⇌ Phosphate + 2 H+ + AMP + Selenophosphate | cytosol | 2.7.9.3 | DS996359_1_779 | -
selenophosphate:L-seryl-tRNASec selenium transferase | H+ + Selenophosphate + L-Seryl-tRNA(Sec) ⇌ Phosphate + L-Selenocysteinyl-tRNA(Sec) | cytosol | 2.9.1.1 | DS996357_1_48 | -
L-Serine:tRNA(Ser) ligase (AMP-forming) | ATP + L-Serine + tRNA(Ser) ⇌ PPi + 2 H+ + AMP + L-Seryl-tRNA(Ser) | cytosol | 6.1.1.11 | DS996359_1_133 | -

Genes: DS996359_1_779, DS996359_1_133, DS996357_1_48

Subsystem: L-selenocysteine biosynthesis I (bacteria)